MEint4252 (joshamilton/Hamilton_acI_2017), a genome-scale metabolic model of an organism or community that the file does not name: subsystems with one or two reactions
The model file names no subsystems; reactions are grouped by the subsystem or pathway that their identifiers have in BiGG, VMH, KEGG or MetaCyc, so a group may be only a fragment of its pathway.

Lysine degradation
1. Butanoyl-CoA:(acceptor) 2,3-oxidoreductase (rxn00868_c), EC 1.3.1.44, 1.3.8.1
   Crotonyl-CoA => Butyryl-CoA  (cytosol)
   Genes: MEint4252_CDS_1809

Streptomycin biosynthesis
1. myo-Inositol:NAD+ 2-oxidoreductase (rxn00879_c), EC 1.1.1.18
   L-Inositol <=> 2-Inosose  (cytosol)
   Genes: MEint4252_CDS_2019 or MEint4252_CDS_1271 or MEint4252_CDS_1274
2. dTDP-6-deoxy-L-mannose:NADP+ 4-oxidoreductase (rxn02003_c), EC 1.1.1.133
   dTDP-rhamnose <=> dTDP-4-oxo-L-rhamnose  (cytosol)
   Genes: MEint4252_CDS_1266

Thiamine metabolism
1. 1-Deoxy-D-xylulose-5-phosphate pyruvate-lyase (carboxylating) (rxn03909_c), EC 2.2.1.7
   Pyruvate + Glyceraldehyde3-phosphate => 1-deoxy-D-xylulose5-phosphate  (cytosol)
   Genes: MEint4252_CDS_1573
2. ATP:thiamin-phosphate phosphotransferase (rxn00438_c), EC 2.7.4.16
   Thiamine phosphate <=> TPP  (cytosol)
   Genes: MEint4252_CDS_1515

Phenylalanine metabolism
1. (S)-3-hydroxyacyl-CoA:NAD+ oxidoreductase (rxn04750_c), EC 1.1.1.157, 1.1.1.35
   (3S)-3-Hydroxyadipyl-CoA <=> 3-Oxoadipyl-CoA  (cytosol)
   Genes: unknown gene and (MEint4252_CDS_1527 or MEint4252_CDS_1150 or MEint4252_CDS_1572)
2. L-Phenylalanine:2-oxoglutarate aminotransferase (rxn00493_c), EC 2.6.1.1, 2.6.1.5, 2.6.1.57
   L-Phenylalanine <=> Phenylpyruvate  (cytosol)
   Genes: MEint4252_CDS_2079 and unknown gene

Methane metabolism
1. ATP:D-fructose-6-phosphate 1-phosphotransferase (rxn00545_c), EC 2.7.1.11
   D-fructose-6-phosphate <=> D-fructose-1,6-bisphosphate  (cytosol)
   Genes: MEint4252_CDS_1253

superpathway of chorismate metabolism
1. GTP 7,8-8,9-dihydrolase (rxn00299_c), EC 3.5.4.16
   GTP => Formate + 7,8-Dihydroneopterin 3'-triphosphate  (cytosol)
   Genes: MEint4252_CDS_1465

D-Alanine metabolism
1. L-Alanine racemase (rxn00283_c), EC 5.1.1.1
   L-Alanine <=> D-Alanine  (cytosol)
   Genes: MEint4252_CDS_1649 or MEint4252_CDS_1240
2. D-AlanineD-Alanine ligase (ADP-forming) (rxn00851_c), EC 6.3.2.4
   2 D-Alanine => Ala-Ala  (cytosol)
   Genes: MEint4252_CDS_1513

beta-Alanine metabolism
1. Pantoate beta alanine ligase AMP forming (rxn01791_c), EC 6.3.2.1
   beta-Alanine + Pantoate => PAN  (cytosol)
   Genes: MEint4252_CDS_1461

Glycerolipid metabolism
1. Glycerol:NAD+ oxidoreductase (rxn00763_c), EC 1.1.1.-, 1.1.1.1, 1.1.1.21
   Glycerol <=> D-Glyceraldehyde  (cytosol)
   Genes: MEint4252_CDS_2136 or MEint4252_CDS_1685
2. D-Glyceraldehyde:NAD+ oxidoreductase (rxn01286_c), EC 1.2.1.3
   D-Glyceraldehyde => Glycerate  (cytosol)
   Genes: MEint4252_CDS_1972 or MEint4252_CDS_1268

Butanoate metabolism
1. Acetoacetate:CoA ligase (AMP-forming) (rxn00988_c), EC 6.2.1.16
   Acetoacetate => Acetoacetyl-CoA  (cytosol)
   Genes: (MEint4252_CDS_1919 or MEint4252_CDS_2271) and unknown gene

ophiobolin F biosynthesis
1. GGTT (rxn05287_c), EC 2.5.1.81
   Isopentenyldiphosphate + Geranylgeranyl diphosphate => pendp  (cytosol)
   Genes: MEint4252_CDS_2290 or MEint4252_CDS_1825

Glutathione metabolism
1. membrane alanyl aminopeptidase (rxn00650_c), EC 3.4.11.1, 3.4.11.2, 3.4.11.23
   Cys-Gly <=> Glycine + L-Cysteine  (cytosol)
   Genes: MEint4252_CDS_1932 or MEint4252_CDS_1392

superpathway of (Kdo)2-lipid A biosynthesis
1. D-Arabinose-5-phosphate ketol-isomerase (rxn01117_c), EC 5.3.1.13
   D-Arabinose5-phosphate <=> D-Ribulose5-phosphate  (cytosol)
   Genes: MEint4252_CDS_1984

Carbon fixation in photosynthetic organisms
1. D-Fructose 6-phosphate:D-glyceraldehyde-3-phosphate glycolaldehyde (rxn00785_c), EC 2.2.1.1
   D-fructose-6-phosphate + Glyceraldehyde3-phosphate <=> D-Xylulose5-phosphate + D-Erythrose4-phosphate  (cytosol)
   Genes: MEint4252_CDS_1199

Ascorbate and aldarate metabolism
1. L-Arabinonate hydro-lyase (rxn01828_c), EC 4.2.1.25
   L-Arabinonate => 2-Dehydro-3-deoxy-L-pentonate  (cytosol)
   Genes: MEint4252_CDS_1988

sedoheptulose bisphosphate bypass
1. ATP:Sedoheptulose 7-phosphate 1-phosphotransferase (rxn01343_c), EC 2.7.1.11
   Sedoheptulose7-phosphate <=> Sedoheptulose 1,7-bisphosphate  (cytosol)
   Genes: MEint4252_CDS_1253

long-chain fatty acid activation
1. fatty-acid--CoA ligase (octadecanoate) (rxn09449_c), EC 6.2.1.3
   ocdca => strcoa  (cytosol)
   Genes: MEint4252_CDS_1919 or MEint4252_CDS_2271
2. fatty-acid--CoA ligase (tetradecanoate) (rxn05736_c), EC 6.2.1.3
   Myristic acid => Myristoyl-CoA  (cytosol)
   Genes: MEint4252_CDS_1919 or MEint4252_CDS_2271

Tyrosine metabolism
1. 5-Oxopent-3-ene-1,2,5-tricarboxylate carboxy-lyase (rxn03041_c), EC 4.1.1.68
   5-Carboxy-2-oxohept-3-enedioate => 2-Hydroxyhepta-2,4-dienedioate  (cytosol)
   Genes: MEint4252_CDS_1987
2. rxn02885 (rxn02885_c), EC 5.3.2.M1, 5.3.3.-
   2-Hydroxyhepta-2,4-dienedioate => 2-Oxohept-3-enedioate  (cytosol)
   Genes: MEint4252_CDS_1987

superpathway of histidine, purine, and pyrimidine biosynthesis
1. dihydoorotic acid dehydrogenase (quinone8) (rxn08335_c), EC 1.3.3.1, 1.3.5.2
   S-Dihydroorotate => Orotate  (cytosol)
   Genes: MEint4252_CDS_1794 and MEint4252_CDS_1793

Tryptophan metabolism
1. 3-Hydroxy-L-kynurenine hydrolase (rxn01930_c), EC 3.7.1.3
   3-Hydroxy-L-kynurenine => L-Alanine + 3-Hydroxyanthranilate  (cytosol)
   Genes: MEint4252_CDS_2266

aerobic respiration I (cytochrome c)
1. succinate dehydrogenase (irreversible) (rxn09272_c), EC 1.3.5.1, 1.3.99.1
   Succinate <=> Fumarate  (cytosol)
   Genes: (unknown gene and MEint4252_CDS_2255) or MEint4252_CDS_2255

enterobacterial common antigen biosynthesis
1. UDP-N-acetylglucosamine:undecaprenylphosphate N-acetylglucosamine -1-phosphate transferase (rxn08040_c), EC 2.7.8.33
   UDP-N-acetylglucosamine + Undecaprenylphosphate <=> UMP + Undecaprenyl diphospho N-acetyl-glucosamine  (cytosol)
   Genes: MEint4252_CDS_2046

Carbon fixation pathways in prokaryotes
1. Succinate:(acceptor) oxidoreductase (rxn00288_c), EC 1.3.99.1
   Fumarate => Succinate  (cytosol)
   Genes: unknown genes and MEint4252_CDS_2255